De Novo Triacylglycerol Biosynthesis TG(10:0/14:0/12:0) (SMP0139485)

Organism: Mus musculus
Category: Metabolite Pathway / Metabolic

Reactions among these elements:
1. Dihydroxyacetone phosphate + NADH => Glycerol 3-phosphate + NAD; catalyst: Glycerol-3-phosphate dehydrogenase [NAD(+)], cytoplasmic (Gpd1)
2. Decanoyl-CoA + Glycerol 3-phosphate => Coenzyme A + LysoPA(10:0/0:0); catalyst: Glycerol-3-phosphate acyltransferase (Gpam), glycerol-3-phosphate acyltransferase
3. LysoPA(10:0/0:0) + Tetradecanoyl-CoA  => Coenzyme A + PA(10:0/14:0); catalyst: 1-Acyl-sn-glycerol-3-phosphate acyltransferase (Agpat2)
4. PA(10:0/14:0) + Water => DG(10:0/14:0/0:0) + Phosphate; catalyst: Phosphatidate phosphatase (Lpin1)
5. DG(10:0/14:0/0:0) + Lauroyl-CoA => TG(10:0/14:0/12:0) + Coenzyme A; catalyst: Diacylglycerol O-acyltransferase

Proteins:
Glycerol-3-phosphate dehydrogenase [NAD(+)], cytoplasmic (Gpd1, P13707); Glycerol-3-phosphate dehydrogenase [NAD(+)], cytoplasmic (Gpd1, Q5DTS5); Glycerol-3-phosphate acyltransferase; 1-acyl-sn-glycerol-3-phosphate acyltransferase

Genes in the diagram:
Gpam, Agpat1, Lpin1, Dgat1

Metabolites:
Coenzyme A; Decanoyl-CoA; DG(10:0/14:0/0:0); Dihydroxyacetone phosphate; Glycerol 3-phosphate; Hydrogen Ion; Lauroyl-CoA; LysoPA(10:0/0:0); NAD; NADH; PA(10:0/14:0); Phosphate; Tetradecanoyl-CoA ; TG(10:0/14:0/12:0); Water

Summary:
A triglyceride (TG, triacylglycerol, TAG, or triacylglyceride) is an ester derived from glycerol and three fatty acids. Triglycerides are the main constituents of body fat in humans and other animals, as well as vegetable fat. They are also present in the blood to enable the bidirectional transference of adipose fat and blood glucose from the liver, and are a major component of human skin oils. (Wikipedia) De novo biosynthesis of triglycerides is also known as the phosphatidic acid pathway, and it is mainly associated with the liver and adipose tissue. All membrane-localized enzymes are coloured dark green in the image. First, dihydroxyacetone phosphate (or glycerone phosphate) from glycolysis is used by the cytosolic enzyme glycerol-3-phosphate dehydrogenase [NAD(+)] to synthesize sn-glycerol 3-phosphate. Second, the mitochondrial outer membrane enzyme glycerol-3-phosphate acyltransferase esterifies an acyl-group to the sn-1 position of sn-glycerol 3-phosphate to form 1-acyl-sn-glycerol 3-phosphate (lysophosphatidic acid or LPA). The next three steps are localized to the endoplasmic reticulum membrane. The enzyme 1-acyl-sn-glycerol-3-phosphate acyltransferase converts LPA into phosphatidic acid (1,2-diacyl-sn-glycerol 3-phosphate) by esterifying an acyl-group to the sn-2 position of the glycerol backbone. Next, magnesium-dependent phosphatidate phosphatase catalyzes the conversion of phosphatidic acid into diacylglycerol. Last, the enzyme diacylglycerol O-acyltransferase synthesizes triacylglycerol from diacylglycerol and a fatty acyl-CoA.

References:
PMID 3027100, PMID 3755721, PMID 3015943, PMID 1721057, PMID 16682971, PMID 16141072, PMID 9299423, PMID 14656967, PMID 15367102, PMID 11792863, PMID 11138012, PMID 9789033